Amino Acid Metabolism in an organism or community that the file does not name
Subsystem of MegaModel for ASV00239 from 2 GCFs (ModelSEED/ProjectNotebooks), a genome-scale metabolic model of an organism or community that the file does not name. It holds 3 reactions and 4 genes.
The model file names no subsystems; reactions are grouped by the subsystem or pathway that their identifiers have in BiGG, VMH, KEGG or MetaCyc, so a group may be only a fragment of its pathway.

1. 2-Acetolactate pyruvate-lyase (carboxylating) (ACLS_b), EC 2.2.1.6
   (S)-2-Acetolactate + Thiamine diphosphate ⇌ Hydroxy ethyl Thiamin diphosphate + Pyruvate  (cytosol)
   Genes: (ADH66_RS04590 or ADH66_RS10105) and ADH66_RS10100
   MetaNetX MNXR70454

2. Pyridoxine biosynthesis glutamine amidotransferase (PLPS), EC 2.4.2.-
   D-ribulose 5-phosphate(2-) + Glyceraldehyde 3-phosphate + L-glutamine → Pyridoxal 5-phosphate + L-glutamate + 3 H2O + H+ + phosphate  (cytosol)
   MetaNetX MNXR79873

3. ornithine transacetylase (ORNTAC), EC 2.3.1.35
   N(2)-acetyl-L-ornithine + L-glutamate ⇌ N-acetyl-L-glutamate(2-) + Ornithine  (cytosol)
   Genes: ADH66_RS08540
   MetaNetX MNXR32051

Genes: ADH66_RS04590, ADH66_RS10105, ADH66_RS10100, ADH66_RS08540